Metabolic pathways - Sulfuracidifex metallicus (part 3 of 4)
KEGG pathway smet01100
Organism: Sulfuracidifex metallicus (Prokaryotes > Archaea > Thermoproteota > Sulfuracidifex)
Projected from a reference pathway through KEGG orthologs, so not all of it need apply to this organism.

Tryptophan biosynthesis, chorismate => tryptophan (module M00023, partly present)
(1) Chorismate <=> Anthranilate. Chorismate + Ammonia <=> Anthranilate + Pyruvate + H2O (R00985, EC 4.1.3.27). Catalysed by anthranilate synthase component I: RQ359_000799; anthranilate synthase component II: RQ359_000800. Alternatively: Chorismate + L-Glutamine <=> Anthranilate + Pyruvate + L-Glutamate (R00986, EC 4.1.3.27). Catalysed by anthranilate synthase component I: RQ359_000799; anthranilate synthase component II: RQ359_000800.
(2) Anthranilate <=> N-(5-Phospho-D-ribosyl)anthranilate. N-(5-Phospho-D-ribosyl)anthranilate + Diphosphate <=> Anthranilate + 5-Phospho-alpha-D-ribose 1-diphosphate (R01073, EC 2.4.2.18). Catalysed by anthranilate phosphoribosyltransferase: trpD (RQ359_000797).
(3) N-(5-Phospho-D-ribosyl)anthranilate <=> 1-(2-Carboxyphenylamino)-1-deoxy-D-ribulose 5-phosphate. Reaction R03509. No gene is listed for this step.
(4) 1-(2-Carboxyphenylamino)-1-deoxy-D-ribulose 5-phosphate <=> Indoleglycerol phosphate. 1-(2-Carboxyphenylamino)-1-deoxy-D-ribulose 5-phosphate <=> Indoleglycerol phosphate + CO2 + H2O (R03508, EC 4.1.1.48). Catalysed by indole-3-glycerol phosphate synthase: trpC (RQ359_000801).
(5) Indoleglycerol phosphate <=> L-Tryptophan. L-Serine + Indoleglycerol phosphate <=> L-Tryptophan + D-Glyceraldehyde 3-phosphate + H2O (R02722, EC 4.2.1.20). Catalysed by tryptophan synthase alpha chain: trpA (RQ359_000796); tryptophan synthase beta chain: RQ359_000795, RQ359_001072.

Formaldehyde assimilation, serine pathway (module M00346, partly present)
(1) Glycine <=> L-Serine. 5,10-Methylenetetrahydrofolate + Glycine + H2O <=> Tetrahydrofolate + L-Serine (R00945, EC 2.1.2.1). Catalysed by glycine hydroxymethyltransferase: glyA (RQ359_000844).
(2) L-Serine <=> Hydroxypyruvate. Reaction R00588. No gene is listed for this step.
(3) Hydroxypyruvate <=> D-Glycerate. Reaction R01388. No gene is listed for this step.
(4) D-Glycerate <=> 2-Phospho-D-glycerate. D-Glycerate + ATP <=> 2-Phospho-D-glycerate + ADP (R08572, EC 2.7.1.165). Catalysed by glycerate 2-kinase: RQ359_000526.
(5) 2-Phospho-D-glycerate <=> Phosphoenolpyruvate. Reaction R00658 (eno), as in step 5 of module M00002.
(6) Phosphoenolpyruvate <=> Oxaloacetate. Reaction R00345 (ppcA), as in step 3 of module M00374.
(7) Oxaloacetate <=> (S)-Malate. Reaction R00342 (RQ359_002014), as in step 10 of module M00009.
(8) (S)-Malate <=> L-Malyl-CoA. Reaction R01256. No gene is listed for this step.
(9) L-Malyl-CoA <=> Glyoxylate. Reaction R00473. No gene is listed for this step.
(10) Glyoxylate <=> Glycine. Reaction R00588. No gene is listed for this step.

NAD biosynthesis, aspartate => quinolinate => NAD (module M00115, partly present)
(1) L-Aspartate <=> Iminoaspartate. L-Aspartate + Oxygen <=> Iminoaspartate + Hydrogen peroxide (R00481, EC 1.4.3.16). Catalysed by L-aspartate oxidase: RQ359_001262.
(2) Iminoaspartate <=> Quinolinate. Quinolinate + 2 H2O + Orthophosphate <=> Iminoaspartate + Glycerone phosphate (R04292, EC 2.5.1.72). Catalysed by quinolinate synthase: nadA (RQ359_001495).
(3) Quinolinate <=> Nicotinate D-ribonucleotide. Nicotinate D-ribonucleotide + Diphosphate + CO2 <=> Quinolinate + 5-Phospho-alpha-D-ribose 1-diphosphate (R03348, EC 2.4.2.19). Catalysed by nicotinate-nucleotide pyrophosphorylase (carboxylating): nadC (RQ359_001854).
(4) Nicotinate D-ribonucleotide <=> Deamino-NAD+. ATP + Nicotinate D-ribonucleotide <=> Diphosphate + Deamino-NAD+ (R03005, EC 2.7.7.1). Catalysed by nicotinamide-nucleotide adenylyltransferase: RQ359_000042.
(5) Deamino-NAD+ <=> NAD+. ATP + Deamino-NAD+ + Ammonia <=> AMP + Diphosphate + NAD+ (R00189, EC 6.3.1.5). Catalysed by NAD+ synthase: RQ359_001512.

Pyrimidine deoxyribonucleotide biosynthesis, UDP => dTTP (module M00938, partly present)
(1) UDP <=> dUDP. Reaction R02018 (RQ359_000769, RQ359_001059), as in step 7 of module M00053.
(2) dUDP <=> dUTP. Reaction R02331 (ndk), as in step 8 of module M00053.
(3) dUTP <=> dUMP. Reaction R02100. No gene is listed for this step.
(4) dUMP <=> dTMP. 5,10-Methylenetetrahydrofolate + dUMP + NADPH + H+ <=> Tetrahydrofolate + dTMP + NADP+ (R06613, EC 2.1.1.148). Catalysed by thymidylate synthase (FAD): thyX (RQ359_000361).
(5) dTMP <=> dTDP. ATP + dTMP <=> ADP + dTDP (R02094, EC 2.7.4.9). Catalysed by dTMP kinase: tmk (RQ359_000649), tmk (RQ359_000878), RQ359_000879.
(6) dTDP <=> dTTP. ATP + dTDP <=> ADP + dTTP (R02093, EC 2.7.4.6). Catalysed by nucleoside-diphosphate kinase: ndk.

Riboflavin biosynthesis, fungi, GTP => riboflavin/FMN/FAD (module M00911, partly present)
(1) GTP <=> 2,5-Diamino-6-(5-phospho-D-ribosylamino)pyrimidin-4(3H)-one. Reaction R00425. No gene is listed for this step.
(2) 2,5-Diamino-6-(5-phospho-D-ribosylamino)pyrimidin-4(3H)-one => 2,5-Diamino-6-(5-phospho-D-ribitylamino)pyrimidin-4(3H)-one. 2,5-Diamino-6-(5-phospho-D-ribosylamino)pyrimidin-4(3H)-one + NADH + H+ <=> 2,5-Diamino-6-(5-phospho-D-ribitylamino)pyrimidin-4(3H)-one + NAD+ (R09375, EC 1.1.1.302). Catalysed by 2,5-diamino-6-(ribosylamino)-4(3H)-pyrimidinone 5'-phosphate reductase: RQ359_000024. Alternatively: 2,5-Diamino-6-(5-phospho-D-ribosylamino)pyrimidin-4(3H)-one + NADPH + H+ <=> 2,5-Diamino-6-(5-phospho-D-ribitylamino)pyrimidin-4(3H)-one + NADP+ (R09376, EC 1.1.1.302). Catalysed by 2,5-diamino-6-(ribosylamino)-4(3H)-pyrimidinone 5'-phosphate reductase: RQ359_000024.
(3) 2,5-Diamino-6-(5-phospho-D-ribitylamino)pyrimidin-4(3H)-one <=> 5-Amino-6-(5'-phospho-D-ribitylamino)uracil. Reaction R09377. No gene is listed for this step.
(4) 5-Amino-6-(5'-phospho-D-ribitylamino)uracil <=> 5-Amino-6-(1-D-ribitylamino)uracil. Reaction R07280. No gene is listed for this step.
(5) New starting compound: D-Ribulose 5-phosphate <=> L-3,4-Dihydroxybutan-2-one 4-phosphate. D-Ribulose 5-phosphate <=> L-3,4-Dihydroxybutan-2-one 4-phosphate + Formate (R07281, EC 4.1.99.12). Catalysed by 3,4-dihydroxy 2-butanone 4-phosphate synthase: RQ359_000439.
(6) 5-Amino-6-(1-D-ribitylamino)uracil + L-3,4-Dihydroxybutan-2-one 4-phosphate <=> 6,7-Dimethyl-8-(D-ribityl)lumazine. 5-Amino-6-(1-D-ribitylamino)uracil + L-3,4-Dihydroxybutan-2-one 4-phosphate <=> 6,7-Dimethyl-8-(D-ribityl)lumazine + 2 H2O + Orthophosphate (R04457, EC 2.5.1.78). Catalysed by 6,7-dimethyl-8-ribityllumazine synthase: ribH (RQ359_000441).
(7) 6,7-Dimethyl-8-(D-ribityl)lumazine <=> Riboflavin. 2 6,7-Dimethyl-8-(D-ribityl)lumazine <=> Riboflavin + 5-Amino-6-(1-D-ribitylamino)uracil (R00066, EC 2.5.1.9). Catalysed by riboflavin synthase: ribC (RQ359_000440).
(8) Riboflavin <=> FMN. Reaction R00549. No gene is listed for this step.
(9) FMN <=> FAD. ATP + FMN <=> Diphosphate + FAD (R00161, EC 2.7.7.2). Catalysed by FAD synthetase: RQ359_000748.

Lysine biosynthesis, mediated by LysW, 2-aminoadipate => lysine (module M00031, partly present)
(1) L-2-Aminoadipate <=> LysW-gamma-L-alpha-aminoadipate. L-2-Aminoadipate + alpha-Aminoadipate carrier protein LysW + ATP <=> LysW-gamma-L-alpha-aminoadipate + ADP + Orthophosphate (R09775, EC 6.3.2.43). Catalysed by [lysine-biosynthesis-protein LysW]---L-2-aminoadipate ligase: lysX (RQ359_002317).
(2) LysW-gamma-L-alpha-aminoadipate <=> LysW-gamma-L-alpha-aminoadipyl 6-phosphate. LysW-gamma-L-alpha-aminoadipate + ATP <=> LysW-gamma-L-alpha-aminoadipyl 6-phosphate + ADP (R09776, EC 2.7.2.17). Catalysed by [amino group carrier protein]-L-2-aminoadipate/L-glutamate 6-kinase: RQ359_002320.
(3) LysW-gamma-L-alpha-aminoadipyl 6-phosphate <=> LysW-gamma-L-alpha-aminoadipate 6-semialdehyde. LysW-gamma-L-alpha-aminoadipyl 6-phosphate + NADPH + H+ <=> LysW-gamma-L-alpha-aminoadipate 6-semialdehyde + NADP+ + Orthophosphate (R09777, EC 1.2.1.103). Catalysed by [amino group carrier protein]-6-phospho-L-2-aminoadipate/5-phospho-L-glutamate reductase: argC (RQ359_002321).
(4) LysW-gamma-L-alpha-aminoadipate 6-semialdehyde <=> LysW-gamma-L-lysine. Reaction R09778. No gene is listed for this step.
(5) LysW-gamma-L-lysine <=> L-Lysine. LysW-gamma-L-lysine + H2O <=> L-Lysine + alpha-Aminoadipate carrier protein LysW (R09779, EC 3.5.1.130). Catalysed by [amino group carrier protein]-lysine/ornithine hydrolase: RQ359_002315.

Ornithine biosynthesis, mediated by LysW, glutamate => ornithine (module M00763, partly present)
(1) L-Glutamate <=> LysW-L-glutamate. L-Glutamate + alpha-Aminoadipate carrier protein LysW + ATP <=> LysW-L-glutamate + ADP + Orthophosphate (R10929, EC 6.3.2.60). Catalysed by glutamate---[amino group carrier protein] ligase: lysX (RQ359_000549).
(2) LysW-L-glutamate <=> LysW-L-glutamyl 5-phosphate. LysW-L-glutamate + ATP <=> LysW-L-glutamyl 5-phosphate + ADP (R10930, EC 2.7.2.19). Catalysed by [amino group carrier protein]-L-2-aminoadipate/L-glutamate 6-kinase: RQ359_002320.
(3) LysW-L-glutamyl 5-phosphate <=> LysW-L-glutamate 5-semialdehyde. LysW-L-glutamyl 5-phosphate + NADPH + H+ <=> LysW-L-glutamate 5-semialdehyde + NADP+ + Orthophosphate (R10931, EC 1.2.1.106). Catalysed by [amino group carrier protein]-6-phospho-L-2-aminoadipate/5-phospho-L-glutamate reductase: argC.
(4) LysW-L-glutamate 5-semialdehyde <=> LysW-L-ornithine. Reaction R10932. No gene is listed for this step.
(5) LysW-L-ornithine <=> L-Ornithine. LysW-L-ornithine + H2O <=> L-Ornithine + alpha-Aminoadipate carrier protein LysW (R10933, EC 3.5.1.132). Catalysed by [amino group carrier protein]-lysine/ornithine hydrolase: RQ359_002315.

Trehalose biosynthesis, D-glucose-1P => trehalose (module M00565, partly present)
(1) D-Glucose 1-phosphate <=> ADP-glucose. Reaction R00948. No gene is listed for this step.
(2) ADP-glucose <=> Amylose. ADP-glucose + Amylose <=> ADP + Amylose (R02421, EC 2.4.1.21). Catalysed by starch synthase: RQ359_000491.
(3) Amylose <=> Starch. Reaction R02110. No gene is listed for this step.
(4) Starch <=> Maltodextrin. Starch + n H2O <=> (n+1) Maltodextrin (R11261, EC 3.2.1.68). Catalysed by isoamylase: glgX (RQ359_001300).
(5) Maltodextrin <=> 1-alpha-D-[(1->4)-alpha-D-Glucosyl](n-1)-alpha-D-glucopyranoside (R01824, EC 5.4.99.15). Catalysed by (1->4)-alpha-D-glucan 1-alpha-D-glucosylmutase: RQ359_001301.
(6) 1-alpha-D-[(1->4)-alpha-D-Glucosyl](n-1)-alpha-D-glucopyranoside <=> alpha,alpha-Trehalose. 1-alpha-D-[(1->4)-alpha-D-Glucosyl](n-1)-alpha-D-glucopyranoside + H2O <=> alpha,alpha-Trehalose + Maltodextrin (R11256, EC 3.2.1.141). Catalysed by maltooligosyltrehalose trehalohydrolase: treZ (RQ359_000001).

Phenylalanine biosynthesis, chorismate => phenylpyruvate => phenylalanine (module M00024, partly present)
(1) Chorismate <=> Prephenate (R01715, EC 5.4.99.5). Catalysed by chorismate mutase / prephenate dehydrogenase: RQ359_000381.
(2) Prephenate <=> Phenylpyruvate. Prephenate <=> Phenylpyruvate + H2O + CO2 (R01373, EC 4.2.1.51). Catalysed by prephenate dehydratase: RQ359_000034.
(3) Phenylpyruvate <=> L-Phenylalanine. L-Phenylalanine + 2-Oxoglutarate <=> Phenylpyruvate + L-Glutamate (R00694, EC 2.6.1.1, 2.6.1.9). Catalysed by aspartate aminotransferase: RQ359_000802; histidinol-phosphate aminotransferase: RQ359_000265, hisC.

Tyrosine biosynthesis, chorismate => HPP => tyrosine (module M00025, partly present)
(1) Chorismate <=> Prephenate. Reaction R01715 (RQ359_000381), as in step 1 of module M00024.
(2) Prephenate <=> 3-(4-Hydroxyphenyl)pyruvate. Prephenate + NAD+ <=> 3-(4-Hydroxyphenyl)pyruvate + CO2 + NADH + H+ (R01728, EC 1.3.1.12). Catalysed by chorismate mutase / prephenate dehydrogenase: RQ359_000381.
(3) 3-(4-Hydroxyphenyl)pyruvate <=> L-Tyrosine. L-Tyrosine + 2-Oxoglutarate <=> 3-(4-Hydroxyphenyl)pyruvate + L-Glutamate (R00734, EC 2.6.1.1, 2.6.1.9). Catalysed by aspartate aminotransferase: RQ359_000802; histidinol-phosphate aminotransferase: RQ359_000265, hisC.

Methionine degradation (module M00035, partly present)
(1) L-Methionine <=> S-Adenosyl-L-methionine. Orthophosphate + Diphosphate + S-Adenosyl-L-methionine <=> ATP + L-Methionine + H2O (R00177, EC 2.5.1.6). Catalysed by S-adenosylmethionine synthetase: RQ359_002362.
(2) S-Adenosyl-L-methionine <=> S-Adenosyl-L-homocysteine. S-Adenosyl-L-methionine + DNA cytosine <=> S-Adenosyl-L-homocysteine + 5-Methylcytosine in DNA (R04858, EC 2.1.1.37). Catalysed by DNA (cytosine-5)-methyltransferase 1: RQ359_000081.
(3) S-Adenosyl-L-homocysteine <=> L-Homocysteine. S-Adenosyl-L-homocysteine + H2O <=> Adenosine + L-Homocysteine (R00192, EC 3.13.2.1). Catalysed by adenosylhomocysteinase: ahcY (RQ359_000084).
(4) L-Serine + L-Homocysteine <=> L-Cystathionine. Reaction R01290. No gene is listed for this step.

Guanine ribonucleotide biosynthesis, IMP => GDP,GTP (module M00050, partly present)
(1) IMP <=> Xanthosine 5'-phosphate. Reaction R01130. No gene is listed for this step.
(2) Xanthosine 5'-phosphate <=> GMP. ATP + Xanthosine 5'-phosphate + Ammonia <=> AMP + Diphosphate + GMP (R01230, EC 6.3.5.2). Catalysed by GMP synthase (glutamine-hydrolysing): RQ359_001853, RQ359_002161. Alternatively: ATP + Xanthosine 5'-phosphate + L-Glutamine + H2O <=> AMP + Diphosphate + GMP + L-Glutamate (R01231, EC 6.3.5.2). Catalysed by GMP synthase (glutamine-hydrolysing): RQ359_001853, RQ359_002161.
(3) GMP <=> GDP. Reaction R00332. No gene is listed for this step.
(4) GDP <=> GTP. ATP + GDP <=> ADP + GTP (R00330, EC 2.7.4.6). Catalysed by nucleoside-diphosphate kinase: ndk.

Polyamine biosynthesis, arginine => agmatine => putrescine => spermidine (module M00133, partly present)
(1) L-Arginine <=> Agmatine. Reaction R00566. No gene is listed for this step.
(2) Agmatine <=> Putrescine. Agmatine + H2O <=> Putrescine + Urea (R01157, EC 3.5.3.11). Catalysed by agmatinase: speB (RQ359_000399), speB (RQ359_001961).
(3) New starting compound: S-Adenosyl-L-methionine <=> S-Adenosylmethioninamine. S-Adenosyl-L-methionine + H+ <=> S-Adenosylmethioninamine + CO2 (R00178, EC 4.1.1.50). Catalysed by S-adenosylmethionine decarboxylase: speD (RQ359_000604), speD (RQ359_001474).
(4) S-Adenosylmethioninamine + Putrescine <=> Spermidine. S-Adenosylmethioninamine + Putrescine <=> 5'-Methylthioadenosine + Spermidine (R01920, EC 2.5.1.16). Catalysed by spermidine synthase: speE (RQ359_000094).

Pentose phosphate pathway, non-oxidative phase, fructose-6P => ribose-5P (module M00007, partly present)
(1) D-Fructose 6-phosphate + D-Glyceraldehyde 3-phosphate <=> D-Erythrose 4-phosphate + D-Xylulose 5-phosphate (R01067, EC 2.2.1.1). Catalysed by transketolase: RQ359_000382, RQ359_000383.
(2) D-Erythrose 4-phosphate + D-Fructose 6-phosphate <=> Sedoheptulose 7-phosphate + D-Glyceraldehyde 3-phosphate. Reaction R08575. No gene is listed for this step.
(3) Sedoheptulose 7-phosphate + D-Glyceraldehyde 3-phosphate <=> D-Ribose 5-phosphate + D-Xylulose 5-phosphate (R01641, EC 2.2.1.1). Catalysed by transketolase: RQ359_000382, RQ359_000383.
(4) D-Xylulose 5-phosphate <=> D-Ribulose 5-phosphate. Reaction R01529. No gene is listed for this step.
(5) D-Ribulose 5-phosphate <=> D-Ribose 5-phosphate. Reaction R01056 (rpiA), as in step 3 of module M00580.

Isoleucine biosynthesis, pyruvate => 2-oxobutanoate (module M00535, partly present)
(1) Pyruvate <=> (R)-2-Methylmalate. Reaction R07399. No gene is listed for this step.
(2) (R)-2-Methylmalate <=> 2-Methylmaleate. (R)-2-Methylmalate <=> 2-Methylmaleate + H2O (R03896, EC 4.2.1.35). Catalysed by 3-isopropylmalate/(R)-2-methylmalate dehydratase large subunit: RQ359_001817; 3-isopropylmalate/(R)-2-methylmalate dehydratase small subunit: RQ359_001818.
(3) 2-Methylmaleate <=> D-erythro-3-Methylmalate. 2-Methylmaleate + H2O <=> D-erythro-3-Methylmalate (R03898, EC 4.2.1.35). Catalysed by 3-isopropylmalate/(R)-2-methylmalate dehydratase large subunit: RQ359_001817; 3-isopropylmalate/(R)-2-methylmalate dehydratase small subunit: RQ359_001818.
(4) D-erythro-3-Methylmalate <=> 2-Oxobutanoate. 2-Oxobutanoate + CO2 + NADH + H+ <=> D-erythro-3-Methylmalate + NAD+ (R00994, EC 1.1.1.85). Catalysed by 3-isopropylmalate dehydrogenase: RQ359_000125.

Thiamine salvage pathway, HMP/HET => TMP (module M00899, partly present)
(1) 5-(2-Hydroxyethyl)-4-methylthiazole <=> 4-Methyl-5-(2-phosphooxyethyl)thiazole. Reaction R04448. No gene is listed for this step.
(2) New starting compound: 4-Amino-5-hydroxymethyl-2-methylpyrimidine <=> 4-Amino-2-methyl-5-(phosphooxymethyl)pyrimidine. ATP + 4-Amino-5-hydroxymethyl-2-methylpyrimidine <=> ADP + 4-Amino-2-methyl-5-(phosphooxymethyl)pyrimidine (R03471, EC 2.7.1.49). Catalysed by hydroxymethylpyrimidine kinase / phosphomethylpyrimidine kinase / thiamine-phosphate diphosphorylase: thiD.
(3) 4-Amino-2-methyl-5-(phosphooxymethyl)pyrimidine <=> 4-Amino-5-hydroxymethyl-2-methylpyrimidine diphosphate. Reaction R04509 (thiD), as in step 4 of module M00896.
(4) 4-Amino-5-hydroxymethyl-2-methylpyrimidine diphosphate + 4-Methyl-5-(2-phosphooxyethyl)thiazole <=> Thiamin monophosphate. 4-Amino-5-hydroxymethyl-2-methylpyrimidine diphosphate + 4-Methyl-5-(2-phosphooxyethyl)thiazole <=> Diphosphate + Thiamin monophosphate (R03223, EC 2.5.1.3). Catalysed by hydroxymethylpyrimidine kinase / phosphomethylpyrimidine kinase / thiamine-phosphate diphosphorylase: thiD; thiamine-phosphate diphosphorylase: RQ359_002225.

Galactose degradation, Leloir pathway, galactose => alpha-D-glucose-1P (module M00632, partly present)
(1) D-Galactose <=> alpha-D-Galactose (R10619, EC 5.1.3.3). Catalysed by aldose 1-epimerase: RQ359_001492.
(2) alpha-D-Galactose <=> alpha-D-Galactose 1-phosphate. Reaction R01092. No gene is listed for this step.
(3) alpha-D-Galactose 1-phosphate + UDP-glucose <=> UDP-alpha-D-galactose + D-Glucose 1-phosphate. Reaction R00955. No gene is listed for this step.
(4) UDP-alpha-D-galactose <=> UDP-glucose. UDP-glucose <=> UDP-alpha-D-galactose (R00291, EC 5.1.3.2). Catalysed by UDP-glucose 4-epimerase: RQ359_000638.

Heme biosynthesis, archaea, siroheme => heme (module M00847, partly present)
(1) Siroheme <=> 12,18-Didecarboxysiroheme. Reaction R12000. No gene is listed for this step.
(2) 12,18-Didecarboxysiroheme <=> Fe-coproporphyrin III (R12001). Catalysed by Fe-coproporphyrin III synthase: RQ359_002057.
(3) Fe-coproporphyrin III <=> Heme. Fe-coproporphyrin III + 2 S-Adenosyl-L-methionine <=> Heme + 2 CO2 + 2 5'-Deoxyadenosine + 2 L-Methionine (R12002, EC 1.3.98.6). Catalysed by AdoMet-dependent heme synthase: RQ359_002058.

UDP-Xyl/L-Ara biosynthesis, UDP-Glc => UDP-Xyl => UDP-L-Ala (module M00997, partly present)
(1) UDP-glucose <=> UDP-glucuronate. UDP-glucose + H2O + 2 NAD+ <=> UDP-glucuronate + 2 NADH + 2 H+ (R00286, EC 1.1.1.22). Catalysed by UDPglucose 6-dehydrogenase: RQ359_002053.
(2) UDP-glucuronate <=> UDP-D-xylose. UDP-glucuronate <=> UDP-D-xylose + CO2 (R01384, EC 4.1.1.35). Catalysed by UDP-glucuronate decarboxylase: RQ359_002052.
(3) UDP-D-xylose <=> UDP-L-arabinose. Reaction R01473. No gene is listed for this step.

Zeaxanthin biosynthesis, lycopene => beta-carotene => zeaxanthin (module M01045, partly present)
(1) Lycopene <=> gamma-Carotene. Reaction R05341. No gene is listed for this step.
(2) gamma-Carotene <=> beta-Carotene. Reaction R03824. No gene is listed for this step.
(3) beta-Carotene => beta-Cryptoxanthin. beta-Carotene + 2 Reduced ferredoxin + H+ + Oxygen <=> beta-Cryptoxanthin + 2 Oxidized ferredoxin + H2O (R07558, EC 1.14.15.24). Catalysed by beta-carotene 3-hydroxylase: RQ359_002026.
(4) beta-Cryptoxanthin => Zeaxanthin. beta-Cryptoxanthin + 2 Reduced ferredoxin + H+ + Oxygen <=> Zeaxanthin + 2 Oxidized ferredoxin + H2O (R07559, EC 1.14.15.24). Catalysed by beta-carotene 3-hydroxylase: RQ359_002026.

Further reactions
- Acetoacetyl-[acp] <=> (3R)-3-Hydroxybutanoyl-[acyl-carrier protein]. (3R)-3-Hydroxybutanoyl-[acyl-carrier protein] + NADP+ <=> Acetoacetyl-[acp] + NADPH + H+ (R04533, EC 1.1.1.100). Catalysed by 3-oxoacyl-[acyl-carrier protein] reductase: RQ359_000723, RQ359_001055, RQ359_001688.
- 3-Oxohexanoyl-[acp] <=> (3R)-3-Hydroxyhexanoyl-[acyl-carrier protein]. (3R)-3-Hydroxyhexanoyl-[acyl-carrier protein] + NADP+ <=> 3-Oxohexanoyl-[acp] + NADPH + H+ (R04953, EC 1.1.1.100). Catalysed by 3-oxoacyl-[acyl-carrier protein] reductase: RQ359_000723, RQ359_001055, RQ359_001688.
- 3-Oxooctanoyl-[acp] <=> (3R)-3-Hydroxyoctanoyl-[acyl-carrier protein]. (3R)-3-Hydroxyoctanoyl-[acyl-carrier protein] + NADP+ <=> 3-Oxooctanoyl-[acp] + NADPH + H+ (R04536, EC 1.1.1.100). Catalysed by 3-oxoacyl-[acyl-carrier protein] reductase: RQ359_000723, RQ359_001055, RQ359_001688.
- 3-Oxodecanoyl-[acp] <=> (3R)-3-Hydroxydecanoyl-[acyl-carrier protein]. (3R)-3-Hydroxydecanoyl-[acyl-carrier protein] + NADP+ <=> 3-Oxodecanoyl-[acp] + NADPH (R04534, EC 1.1.1.100). Catalysed by 3-oxoacyl-[acyl-carrier protein] reductase: RQ359_000723, RQ359_001055, RQ359_001688.
- 3-Oxododecanoyl-[acp] <=> (3R)-3-Hydroxydodecanoyl-[acyl-carrier protein]. (3R)-3-Hydroxydodecanoyl-[acyl-carrier protein] + NADP+ <=> 3-Oxododecanoyl-[acp] + NADPH + H+ (R04964, EC 1.1.1.100). Catalysed by 3-oxoacyl-[acyl-carrier protein] reductase: RQ359_000723, RQ359_001055, RQ359_001688.
- 3-Oxotetradecanoyl-[acp] <=> (3R)-3-Hydroxytetradecanoyl-[acyl-carrier protein]. (3R)-3-Hydroxytetradecanoyl-[acyl-carrier protein] + NADP+ <=> 3-Oxotetradecanoyl-[acp] + NADPH + H+ (R04566, EC 1.1.1.100). Catalysed by 3-oxoacyl-[acyl-carrier protein] reductase: RQ359_000723, RQ359_001055, RQ359_001688.
- 3-Oxohexadecanoyl-[acp] <=> (3R)-3-Hydroxypalmitoyl-[acyl-carrier protein]. (3R)-3-Hydroxypalmitoyl-[acyl-carrier protein] + NADP+ <=> 3-Oxohexadecanoyl-[acp] + NADPH + H+ (R04543, EC 1.1.1.100). Catalysed by 3-oxoacyl-[acyl-carrier protein] reductase: RQ359_000723, RQ359_001055, RQ359_001688.
- Hexanoyl-CoA <=> trans-Hex-2-enoyl-CoA. Hexanoyl-CoA + FAD <=> trans-Hex-2-enoyl-CoA + FADH2 (R04751, EC 1.3.8.1). Catalysed by butyryl-CoA dehydrogenase: RQ359_002310.
- 3-Oxohexanoyl-CoA <=> Butanoyl-CoA + Acetyl-CoA. Acetyl-CoA + Butanoyl-CoA <=> CoA + 3-Oxohexanoyl-CoA (R01177, EC 2.3.1.9). Catalysed by acetyl-CoA C-acetyltransferase: RQ359_000841, RQ359_001744.
- Butanoyl-CoA <=> Crotonoyl-CoA. Butanoyl-CoA + FAD <=> FADH2 + Crotonoyl-CoA (R01175, EC 1.3.8.1). Catalysed by butyryl-CoA dehydrogenase: RQ359_002310.
- Dolichyl phosphate <=> N-Acetyl-D-glucosaminyldiphosphodolichol. UDP-N-acetyl-alpha-D-glucosamine + Dolichyl phosphate <=> UMP + N-Acetyl-D-glucosaminyldiphosphodolichol (R05969, EC 2.7.8.15). Catalysed by UDP-N-acetylglucosamine--dolichyl-phosphate N-acetylglucosaminephosphotransferase: RQ359_002243.
- (2S)-Ethylmalonyl-CoA <=> (2R)-Ethylmalonyl-CoA (R09979, EC 5.1.99.1). Catalysed by methylmalonyl-CoA/ethylmalonyl-CoA epimerase: mce.
- 2-Oxoglutarate <=> L-Glutamate. L-Glutamate + NADP+ + H2O <=> 2-Oxoglutarate + Ammonia + NADPH + H+ (R00248, EC 1.4.1.3). Catalysed by glutamate dehydrogenase (NAD(P)+): RQ359_001691.
- D-Erythrose 4-phosphate + Glycerone phosphate <=> Sedoheptulose 1,7-bisphosphate. Sedoheptulose 1,7-bisphosphate <=> Glycerone phosphate + D-Erythrose 4-phosphate (R01829, EC 4.1.2.13). Catalysed by fructose-bisphosphate aldolase, class I: RQ359_002154.
- 6-(Hydroxymethyl)-7,8-dihydropterin <=> 6-Hydroxymethyl-7,8-dihydropterin diphosphate. ATP + 6-(Hydroxymethyl)-7,8-dihydropterin <=> AMP + 6-Hydroxymethyl-7,8-dihydropterin diphosphate (R03503, EC 2.7.6.3). Catalysed by 2-amino-4-hydroxy-6-hydroxymethyldihydropteridine diphosphokinase: RQ359_001772.
- 5'-Methylthioadenosine <=> S-Methyl-5-thio-D-ribose 1-phosphate. 5'-Methylthioadenosine + Orthophosphate <=> Adenine + S-Methyl-5-thio-D-ribose 1-phosphate (R01402, EC 2.4.2.28). Catalysed by 5'-methylthioadenosine phosphorylase: RQ359_000256, RQ359_001709, RQ359_001805.
- S-Methyl-5-thio-D-ribose 1-phosphate <=> S-Methyl-5-thio-D-ribulose 1-phosphate (R04420, EC 5.3.1.23). Catalysed by methylthioribose-1-phosphate isomerase: RQ359_001389.
- L-2-Aminoadipate <=> 2-Oxoadipate. L-2-Aminoadipate + 2-Oxoglutarate <=> 2-Oxoadipate + L-Glutamate (R01939, EC 2.6.1.39). Catalysed by 2-aminoadipate transaminase: RQ359_001895, RQ359_002283.
- L-Glutamate <=> L-Glutamyl-tRNA(Glu). tRNA(Glu) + L-Glutamate + ATP <=> L-Glutamyl-tRNA(Glu) + Diphosphate + AMP (R05578, EC 6.1.1.17). Catalysed by glutamyl-tRNA synthetase: RQ359_002272.
- 2-Phosphoglycolate <=> Glycolate. 2-Phosphoglycolate + H2O <=> Glycolate + Orthophosphate (R01334, EC 3.1.3.18). Catalysed by phosphoglycolate phosphatase: RQ359_002273.
- Glycolate + Oxygen <=> Glyoxylate + Hydrogen peroxide (R00475, EC 1.1.3.15). Catalysed by glycolate dehydrogenase FAD-linked subunit: RQ359_000292, RQ359_002217.
- Glyoxylate + L-Glutamate <=> 2-Oxoglutarate + Glycine. Glycine + 2-Oxoglutarate <=> Glyoxylate + L-Glutamate (R00372, EC 2.6.1.-). Catalysed by 2-aminoadipate transaminase: RQ359_001895, RQ359_002283.
- Glyoxylate <=> Glycine. L-Alanine + Glyoxylate <=> Pyruvate + Glycine (R00369, EC 2.6.1.-). Catalysed by 2-aminoadipate transaminase: RQ359_001895, RQ359_002283.
- 3-Ketoglutaryl-[acp] methyl ester <=> 3-Hydroxyglutaryl-[acp] methyl ester. 3-Ketoglutaryl-[acp] methyl ester + NADPH + H+ <=> 3-Hydroxyglutaryl-[acp] methyl ester + NADP+ (R10116, EC 1.1.1.100). Catalysed by 3-oxoacyl-[acyl-carrier protein] reductase: RQ359_000723, RQ359_001055, RQ359_001688.
- 3-Ketopimeloyl-[acp] methyl ester <=> 3-Hydroxypimeloyl-[acp] methyl ester. 3-Ketopimeloyl-[acp] methyl ester + NADPH + H+ <=> 3-Hydroxypimeloyl-[acp] methyl ester + NADP+ (R10120, EC 1.1.1.100). Catalysed by 3-oxoacyl-[acyl-carrier protein] reductase: RQ359_000723, RQ359_001055, RQ359_001688.
- 4-Hydroxybenzoate + all-trans-Polyprenyl diphosphate <=> 4-Hydroxy-3-polyprenylbenzoate. all-trans-Polyprenyl diphosphate + 4-Hydroxybenzoate <=> 4-Hydroxy-3-polyprenylbenzoate + Diphosphate (R05000, EC 2.5.1.39). Catalysed by 4-hydroxybenzoate polyprenyltransferase: RQ359_002303.
- 4-Hydroxy-3-polyprenylbenzoate <=> 2-Polyprenylphenol. 2-Polyprenylphenol + CO2 <=> 4-Hydroxy-3-polyprenylbenzoate (R04985, EC 4.1.1.98). Catalysed by 4-hydroxy-3-polyprenylbenzoate decarboxylase: RQ359_000789; flavin prenyltransferase: RQ359_000406.
- L-Aspartate 4-semialdehyde <=> (2S,4S)-4-Hydroxy-2,3,4,5-tetrahydrodipicolinate. L-Aspartate 4-semialdehyde + Pyruvate <=> (2S,4S)-4-Hydroxy-2,3,4,5-tetrahydrodipicolinate + H2O (R10147, EC 4.3.3.7). Catalysed by 4-hydroxy-tetrahydrodipicolinate synthase: RQ359_001681.
- Xylitol <=> D-Xylulose. Xylitol + NAD+ <=> D-Xylulose + NADH + H+ (R01896, EC 1.1.1.14). Catalysed by L-iditol 2-dehydrogenase: RQ359_001386, RQ359_002165.
- N-Succinyl-LL-2,6-diaminoheptanedioate <=> LL-2,6-Diaminoheptanedioate. N-Succinyl-LL-2,6-diaminoheptanedioate + H2O <=> Succinate + LL-2,6-Diaminoheptanedioate (R02734, EC 3.5.1.18). Catalysed by succinyl-diaminopimelate desuccinylase: RQ359_001981, RQ359_002087.
- D-Mannose 1-phosphate <=> GDP-mannose. GTP + D-Mannose 1-phosphate <=> Diphosphate + GDP-mannose (R00885, EC 2.7.7.13). Catalysed by mannose-1-phosphate guanylyltransferase: RQ359_000356.
- Oxaloacetate <=> L-Aspartate. L-Aspartate + 2-Oxoglutarate <=> Oxaloacetate + L-Glutamate (R00355, EC 2.6.1.1). Catalysed by aspartate aminotransferase: RQ359_000802.
- Indoleglycerol phosphate <=> Indole. Indoleglycerol phosphate <=> Indole + D-Glyceraldehyde 3-phosphate (R02340, EC 4.2.1.20). Catalysed by tryptophan synthase alpha chain: trpA; tryptophan synthase beta chain: RQ359_000795, RQ359_001072.
- Acetate <=> Acetyl-CoA. ATP + Acetate + CoA <=> AMP + Diphosphate + Acetyl-CoA (R00235, EC 6.2.1.1). Catalysed by acetyl-CoA synthetase: acs (RQ359_002194).
- D-Glucose 1-phosphate <=> UDP-glucose. UTP + D-Glucose 1-phosphate <=> Diphosphate + UDP-glucose (R00289, EC 2.7.7.9). Catalysed by UTP--glucose-1-phosphate uridylyltransferase: RQ359_002054.
- 2-Amino-3-carboxymuconate semialdehyde <=> 2-Aminomuconate semialdehyde. 2-Amino-3-carboxymuconate semialdehyde <=> 2-Aminomuconate semialdehyde + CO2 (R04323, EC 4.1.1.45). Catalysed by aminocarboxymuconate-semialdehyde decarboxylase: RQ359_001970.
- Maleic acid <=> Fumarate (R01087, EC 5.2.1.1). Catalysed by maleate isomerase: RQ359_000502.
- L-Threonine <=> 2-Oxobutanoate. L-Threonine <=> 2-Oxobutanoate + Ammonia (R00996, EC 4.3.1.19). Catalysed by threonine dehydratase: ilvA (RQ359_000035).
- Ammonia <=> L-Glutamine. ATP + L-Glutamate + Ammonia <=> ADP + Orthophosphate + L-Glutamine (R00253, EC 6.3.1.2). Catalysed by glutamine synthetase: glnA (RQ359_000684), RQ359_001833, RQ359_001872.
- (2R)-3-Sulfolactate <=> 3-Sulfopyruvate. (2R)-3-Sulfolactate + NAD+ <=> 3-Sulfopyruvate + NADH + H+ (R07136, EC 1.1.1.37). Catalysed by malate dehydrogenase: RQ359_002014.
- Propanoyl-CoA <=> Propenoyl-CoA. Electron-transferring flavoprotein + Propanoyl-CoA <=> Reduced electron-transferring flavoprotein + Propenoyl-CoA (R04432, EC 1.3.8.1). Catalysed by butyryl-CoA dehydrogenase: RQ359_002310.
- L-Serine <=> Pyruvate. L-Serine <=> Pyruvate + Ammonia (R00220, EC 4.3.1.19). Catalysed by threonine dehydratase: ilvA.
- 1D-myo-Inositol 3-phosphate <=> myo-Inositol. 1D-myo-Inositol 3-phosphate + H2O <=> myo-Inositol + Orthophosphate (R01187, EC 3.1.3.25). Catalysed by myo-inositol-1(or 4)-monophosphatase: RQ359_001781.
- (S)-1-Pyrroline-5-carboxylate <=> L-Proline. L-Proline + NADP+ <=> (S)-1-Pyrroline-5-carboxylate + NADPH + H+ (R01251, EC 1.5.1.2). Catalysed by pyrroline-5-carboxylate reductase: proC (RQ359_001076).
- (S)-1-Pyrroline-5-carboxylate <=> L-Proline. L-Proline + NAD+ <=> (S)-1-Pyrroline-5-carboxylate + NADH + H+ (R01248, EC 1.5.1.2). Catalysed by pyrroline-5-carboxylate reductase: proC.
- alpha-Carotene <=> Zeinoxanthin. alpha-Carotene + 2 Reduced ferredoxin + H+ + Oxygen <=> Zeinoxanthin + 2 Oxidized ferredoxin + H2O (R07530, EC 1.14.15.24). Catalysed by beta-carotene 3-hydroxylase: RQ359_002026.
- Canthaxanthin <=> Phoenicoxanthin. Canthaxanthin + 2 Reduced ferredoxin + H+ + Oxygen <=> Phoenicoxanthin + 2 Oxidized ferredoxin + H2O (R07568, EC 1.14.15.24). Catalysed by beta-carotene 3-hydroxylase: RQ359_002026.
- Phoenicoxanthin <=> Astaxanthin. Phoenicoxanthin + 2 Reduced ferredoxin + H+ + Oxygen <=> Astaxanthin + 2 Oxidized ferredoxin + H2O (R07572, EC 1.14.15.24). Catalysed by beta-carotene 3-hydroxylase: RQ359_002026.
- 3-Phospho-D-glycerate <=> 3-Phosphonooxypyruvate. 3-Phospho-D-glycerate + NAD+ <=> 3-Phosphonooxypyruvate + NADH + H+ (R01513, EC 1.1.1.95). Catalysed by D-3-phosphoglycerate dehydrogenase / 2-oxoglutarate reductase: RQ359_000811.
- L-Arogenate <=> L-Phenylalanine. L-Arogenate <=> L-Phenylalanine + H2O + CO2 (R00691, EC 4.2.1.51). Catalysed by prephenate dehydratase: RQ359_000034.
- UDP-glucose <=> UDP-6-sulfoquinovose. UDP-glucose + Sulfite <=> UDP-6-sulfoquinovose + H2O (R05775, EC 3.13.1.1). Catalysed by UDP-sulfoquinovose synthase: agl3 (RQ359_001400).
- Tetrathionate <=> Sulfur + Thiosulfate + Sulfate. Tetrathionate + H2O <=> Thiosulfate + Sulfur + Sulfate + H+ (R13400, EC 3.12.1.-). Catalysed by tetrathionate hydrolase: RQ359_000883.
- Hexadecanoic acid <=> Palmitoyl-CoA. ATP + Hexadecanoic acid + CoA <=> AMP + Palmitoyl-CoA + Diphosphate (R01280, EC 6.2.1.3). Catalysed by long-chain-fatty-acid---CoA ligase: RQ359_000681.
- Ubiquinone + NADH + H+ => Ubiquinol + NAD+. Ubiquinone + NADH + H+ + 4 H+ <=> Ubiquinol + NAD+ + 4 H+ (R11945, EC 7.1.1.2). Catalysed by NADH-quinone oxidoreductase subunit A: ndhC (RQ359_000362); NADH-quinone oxidoreductase subunit B: nuoB (RQ359_000527); NADH-quinone oxidoreductase subunit C: RQ359_000363; NADH-quinone oxidoreductase subunit D: RQ359_000364; NADH-quinone oxidoreductase subunit H: nuoH (RQ359_000365); NADH-quinone oxidoreductase subunit I: nuoI (RQ359_000366); NADH-quinone oxidoreductase subunit J: RQ359_000367; NADH-quinone oxidoreductase subunit K: RQ359_000368; NADH-quinone oxidoreductase subunit N: nuoN (RQ359_000370); NADH-quinone oxidoreductase subunit L/M: RQ359_000369.
- D-Ribose 5-phosphate <=> 5-Phospho-alpha-D-ribose 1-diphosphate. ATP + D-Ribose 5-phosphate <=> AMP + 5-Phospho-alpha-D-ribose 1-diphosphate (R01049, EC 2.7.6.1). Catalysed by ribose-phosphate pyrophosphokinase: RQ359_000975.
- (Glc)3 (GlcNAc)2 (Man)9 (PP-Dol)1 + Protein asparagine <=> Dolichyl diphosphate + (Glc)3 (GlcNAc)2 (Man)9 (Asn)1. Protein asparagine + G00008 <=> Dolichyl diphosphate + G00009 (R05976, EC 2.4.99.18). Catalysed by dolichyl-diphosphooligosaccharide---protein glycosyltransferase: RQ359_000984.
